Bacteroides vulgatus ATCC 8482 (cgj-tang/MAMBO_MCMC_run): Vitamin B12 metabolism
Organism: Phocaeicola vulgatus ATCC 8482
3 reactions and 3 genes.
The model file names no subsystems; reactions are grouped by the subsystem or pathway that their identifiers have in BiGG, VMH, KEGG or MetaCyc, so a group may be only a fragment of its pathway.

1. Adenosyl cobinamide kinase (GTP) (ADOCBIK2), EC 2.7.1.156
   Adenosyl cobinamide + GTP → Adenosyl cobinamide phosphate + GDP + proton  (cytosol)
   Genes: 435590.12.peg.3359

2. sirohydrochlorin cobaltochelatase, irreversible (SHCHCC2), EC 4.99.1.3
   Co2+ + sirohydrochlorin → cobalt-precorrin 2 + proton  (cytosol)
   Genes: 435590.12.peg.3316

3. threonine-phosphate decarboxylase (THRPD), EC 4.1.1.81
   proton + L-Threonine O-3-phosphate → D-1-Aminopropan-2-ol O-phosphate + carbon dioxide  (cytosol)
   Genes: 435590.12.peg.3323

Genes: 435590.12.peg.3359, 435590.12.peg.3316, 435590.12.peg.3323